One subsystem of AGORA2 Staphylococcus aureus M0306, a genome-scale metabolic model of Staphylococcus aureus M0306, version 2.01: 10 reactions and 4 genes.

1. DCMP Deaminase, EC 3.5.4.12
   dCMP + Water + proton <=> dUMP + Ammonium  (cytosol)
   Genes: UGQ_RS11830

2. 5-Nucleotidase (dUMP), EC 3.1.3.5, 3.1.3.89
   dUMP + Water => Deoxyuridine + hydrogenphosphate  (cytosol)
   Genes: UGQ_RS17515

3. 5-Nucleotidase (UMP), EC 3.1.3.5
   Water + UMP => hydrogenphosphate + Uridine  (cytosol)
   Genes: UGQ_RS17515

4. Pyrimidine-Nucleoside Phosphorylase (Uracil), EC 2.4.2.2, 2.4.2.3
   hydrogenphosphate + Uridine <=> alpha-D-Ribose 1-phosphate + uracil  (cytosol)
   Genes: UGQ_RS14575

5. pyrimidine nucleoside phosphorylase cytosine, EC 2.4.2.2
   cytosine + alpha-D-Ribose 1-phosphate <=> Cytidine + hydrogenphosphate  (cytosol)
   Genes: UGQ_RS14575

6. Cytidine Deaminase, EC 3.5.4.5
   Cytidine + Water + proton => Ammonium + Uridine  (cytosol)
   Genes: UGQ_RS11730

7. 5-Nucleotidase (dCMP), EC 3.1.3.5, 3.1.3.89
   dCMP + Water => Deoxycytidine + hydrogenphosphate  (cytosol)
   Genes: UGQ_RS17515

8. Deoxycytidine Deaminase, EC 3.5.4.5
   Deoxycytidine + Water + proton => Deoxyuridine + Ammonium  (cytosol)
   Genes: UGQ_RS11730

9. 5-Nucleotidase (CMP), EC 3.1.3.5, 3.1.3.91
   CMP + Water => Cytidine + hydrogenphosphate  (cytosol)
   Genes: UGQ_RS17515

10. 5-Nucleotidase (dTMP), EC 3.1.3.35, 3.1.3.5, 3.1.3.89
   dTMP + Water => hydrogenphosphate + Thymidine  (cytosol)
   Genes: UGQ_RS17515

Genes: UGQ_RS11730, UGQ_RS11830, UGQ_RS17515, UGQ_RS14575

Subsystem: Pyrimidine catabolism